One subsystem of AGORA2 Escherichia coli O157 H str 493 89, a genome-scale metabolic model of Escherichia coli O157 H str 493 89, version 2.01: 1133 reactions (part 1 of 6).

reaction | equation | compartment | EC | gene rule | PMID
1,5-Diaminopentane diffusion extracellular to periplasm | 1,5-Diaminopentane [extracellular space] <=> 1,5-Diaminopentane [periplasm] | several | - | - | -
Lysine/Cadaverine antiporter, periplasmatic | 1,5-Diaminopentane [cytosol] + H+ [periplasm] + L-lysine [periplasm] <=> 1,5-Diaminopentane [periplasm] + H+ [cytosol] + L-lysine [cytosol] | several | - | - | -
L-lysine reversible transport via proton symport, periplasmatic | H+ [periplasm] + L-lysine [periplasm] <=> H+ [cytosol] + L-lysine [cytosol] | several | - | - | -
L-lysine transport out via proton antiport (cytoplasm to extracellular), periplasmatic | H+ [periplasm] + L-lysine [cytosol] => H+ [cytosol] + L-lysine [periplasm] | several | - | - | -
L-lysine diffusion extracellular to periplasm | L-lysine [extracellular space] <=> L-lysine [periplasm] | several | - | - | -
1,5-Diaminopentane (cadaverine) export, periplasmatic | 1,5-Diaminopentane [cytosol] => 1,5-Diaminopentane [periplasm] | several | - | - | -
1-hydroxy S-ibuprofen-glucuronide diffusion extracellular to periplasm | 1-hydroxy S-ibuprofen-glucuronide [extracellular space] <=> 1-hydroxy S-ibuprofen-glucuronide [periplasm] | several | - | - | -
Glucuronate transport in via proton symport (in),1-hydroxy S-ibuprofen-glucuronide, periplasmatic | 1-hydroxy S-ibuprofen-glucuronide [periplasm] + H+ [periplasm] => 1-hydroxy S-ibuprofen-glucuronide [cytosol] + H+ [cytosol] | several | - | - | -
beta-glucuronidase reaction product export,1-hydroxy S-ibuprofen, periplasmatic | 1-hydroxy S-ibuprofen [cytosol] => 1-hydroxy S-ibuprofen [periplasm] | several | - | - | -
1-hydroxy S-ibuprofen diffusion extracellular to periplasm | 1-hydroxy S-ibuprofen [extracellular space] <=> 1-hydroxy S-ibuprofen [periplasm] | several | - | - | -
1-OH-midazolam-glucuronide diffusion extracellular to periplasm | 1-OH-midazolam-glucuronide [extracellular space] <=> 1-OH-midazolam-glucuronide [periplasm] | several | - | - | -
Glucuronate transport in via proton symport 1-OH-midazolam-glucuronide, periplasmatic | 1-OH-midazolam-glucuronide [periplasm] + H+ [periplasm] => 1-OH-midazolam-glucuronide [cytosol] + H+ [cytosol] | several | - | - | -
beta-glucuronidase reaction product export 1-OH-midazolam, periplasmatic | 1-OH-midazolam [cytosol] => 1-OH-midazolam [periplasm] | several | - | - | -
1-OH-midazolam diffusion extracellular to periplasm | 1-OH-midazolam [extracellular space] <=> 1-OH-midazolam [periplasm] | several | - | - | -
2-Dehydro-3-deoxy-D-gluconate diffusion extracellular to periplasm | 2-Dehydro-3-deoxy-D-gluconate [extracellular space] <=> 2-Dehydro-3-deoxy-D-gluconate [periplasm] | several | - | - | -
2-dehydro-3-deoxy-D-gluconate transport via proton symport, reversible, periplasmatic | 2-Dehydro-3-deoxy-D-gluconate [periplasm] + H+ [periplasm] <=> 2-Dehydro-3-deoxy-D-gluconate [cytosol] + H+ [cytosol] | several | - | - | -
2-Demethylmenaquinone 8 diffusion extracellular to periplasm | 2-Demethylmenaquinone 8 [extracellular space] <=> 2-Demethylmenaquinone 8 [periplasm] | several | - | - | -
2-Demethylmenaquinone 8 uptake via ABC transporter, periplasmatic | 2-Demethylmenaquinone 8 [periplasm] + ATP [cytosol] + H2O [cytosol] => 2-Demethylmenaquinone 8 [cytosol] + ADP [cytosol] + H+ [cytosol] + phosphate [cytosol] | several | - | - | -
2-hydroxy-atorvastatin-acyl-glucuronide diffusion extracellular to periplasm | 2-hydroxy-atorvastatin-acyl-glucuronide [extracellular space] <=> 2-hydroxy-atorvastatin-acyl-glucuronide [periplasm] | several | - | - | -
Glucuronate transport in via proton symport 2-hydroxy-atorvastatin-acyl-glucuronide, periplasmatic | 2-hydroxy-atorvastatin-acyl-glucuronide [periplasm] + H+ [periplasm] => 2-hydroxy-atorvastatin-acyl-glucuronide [cytosol] + H+ [cytosol] | several | - | - | -
beta-glucuronidase reaction product export 2-hydroxy-atorvastatin-acid / ortho-hydroxy-atorvastatin acid, periplasmatic | 2-hydroxy-atorvastatin-acid / ortho-hydroxy-atorvastatin acid [cytosol] => 2-hydroxy-atorvastatin-acid / ortho-hydroxy-atorvastatin acid [periplasm] | several | - | - | -
2-hydroxy-atorvastatin-acid / ortho-hydroxy-atorvastatin acid diffusion extracellular to periplasm | 2-hydroxy-atorvastatin-acid / ortho-hydroxy-atorvastatin acid [extracellular space] <=> 2-hydroxy-atorvastatin-acid / ortho-hydroxy-atorvastatin acid [periplasm] | several | - | - | -
2-hydroxy-atorvastatin-lactone-glucuronide diffusion extracellular to periplasm | 2-hydroxy-atorvastatin-lactone-glucuronide [extracellular space] <=> 2-hydroxy-atorvastatin-lactone-glucuronide [periplasm] | several | - | - | -
Glucuronate transport in via proton symport 2-hydroxy-atorvastatin-lactone-glucuronide, periplasmatic | 2-hydroxy-atorvastatin-lactone-glucuronide [periplasm] + H+ [periplasm] => 2-hydroxy-atorvastatin-lactone-glucuronide [cytosol] + H+ [cytosol] | several | - | - | -
beta-glucuronidase reaction product export 2-hydroxy-atorvastatin-lactone / ortho-hydroxy-atorvastatin lactone, periplasmatic | 2-hydroxy-atorvastatin-lactone / ortho-hydroxy-atorvastatin lactone [cytosol] => 2-hydroxy-atorvastatin-lactone / ortho-hydroxy-atorvastatin lactone [periplasm] | several | - | - | -
2-hydroxy-atorvastatin-lactone / ortho-hydroxy-atorvastatin lactone diffusion extracellular to periplasm | 2-hydroxy-atorvastatin-lactone / ortho-hydroxy-atorvastatin lactone [extracellular space] <=> 2-hydroxy-atorvastatin-lactone / ortho-hydroxy-atorvastatin lactone [periplasm] | several | - | - | -
2-hydroxy S-ibuprofen-glucuronide diffusion extracellular to periplasm | 2-hydroxy S-ibuprofen-glucuronide [extracellular space] <=> 2-hydroxy S-ibuprofen-glucuronide [periplasm] | several | - | - | -
Glucuronate transport in via proton symport (in),2-hydroxy S-ibuprofen-glucuronide, periplasmatic | 2-hydroxy S-ibuprofen-glucuronide [periplasm] + H+ [periplasm] => 2-hydroxy S-ibuprofen-glucuronide [cytosol] + H+ [cytosol] | several | - | - | -
beta-glucuronidase reaction product export,2-hydroxy-S-ibuprofen, periplasmatic | 2-hydroxy-S-ibuprofen [cytosol] => 2-hydroxy-S-ibuprofen [periplasm] | several | - | - | -
2-hydroxy-S-ibuprofen diffusion extracellular to periplasm | 2-hydroxy-S-ibuprofen [extracellular space] <=> 2-hydroxy-S-ibuprofen [periplasm] | several | - | - | -
2-Oxobutanoate diffusion extracellular to periplasm | 2-Oxobutanoate [extracellular space] <=> 2-Oxobutanoate [periplasm] | several | - | - | -
2-Oxobutanoate transport via proton symport, reversible, periplasmatic | 2-Oxobutanoate [periplasm] + H+ [periplasm] <=> 2-Oxobutanoate [cytosol] + H+ [cytosol] | several | - | - | -
2-Hydroxy Carbamazepine Glucuronide diffusion extracellular to periplasm | 2-Hydroxy Carbamazepine Glucuronide [extracellular space] <=> 2-Hydroxy Carbamazepine Glucuronide [periplasm] | several | - | - | -
Glucuronate transport in via proton symport 2-Hydroxy Carbamazepine Glucuronide, periplasmatic | 2-Hydroxy Carbamazepine Glucuronide [periplasm] + H+ [periplasm] => 2-Hydroxy Carbamazepine Glucuronide [cytosol] + H+ [cytosol] | several | - | - | -
beta-glucuronidase reaction product export 2-Hydroxycarbamazepine, periplasmatic | 2-Hydroxycarbamazepine [cytosol] => 2-Hydroxycarbamazepine [periplasm] | several | - | - | -
2-Hydroxycarbamazepine diffusion extracellular to periplasm | 2-Hydroxycarbamazepine [extracellular space] <=> 2-Hydroxycarbamazepine [periplasm] | several | - | - | -
2-Hydroxymetronidazole Glucuronide diffusion extracellular to periplasm | 2-Hydroxymetronidazole Glucuronide [extracellular space] <=> 2-Hydroxymetronidazole Glucuronide [periplasm] | several | - | - | -
Glucuronate transport in via proton symport 2-Hydroxymetronidazole Glucuronide, periplasmatic | 2-Hydroxymetronidazole Glucuronide [periplasm] + H+ [periplasm] => 2-Hydroxymetronidazole Glucuronide [cytosol] + H+ [cytosol] | several | - | - | -
beta-glucuronidase reaction product export 2-Hydroxymetronidazole, periplasmatic | 2-Hydroxymetronidazole [cytosol] => 2-Hydroxymetronidazole [periplasm] | several | - | - | -
2-Hydroxymetronidazole diffusion extracellular to periplasm | 2-Hydroxymetronidazole [extracellular space] <=> 2-Hydroxymetronidazole [periplasm] | several | - | - | -
L-dopa diffusion extracellular to periplasm | L-dopa [extracellular space] <=> L-dopa [periplasm] | several | - | - | -
L-Dopa/Dopamine antiport, periplasmatic | L-dopa [periplasm] + Dopamine [cytosol] <=> L-dopa [cytosol] + Dopamine [periplasm] | several | - | - | -
Dopamine diffusion extracellular to periplasm | Dopamine [extracellular space] <=> Dopamine [periplasm] | several | - | - | -
3-hydroxy S-ibuprofen-glucuronide diffusion extracellular to periplasm | 3-hydroxy S-ibuprofen-glucuronide [extracellular space] <=> 3-hydroxy S-ibuprofen-glucuronide [periplasm] | several | - | - | -
Glucuronate transport in via proton symport (in),3-hydroxy S-ibuprofen-glucuronide, periplasmatic | 3-hydroxy S-ibuprofen-glucuronide [periplasm] + H+ [periplasm] => 3-hydroxy S-ibuprofen-glucuronide [cytosol] + H+ [cytosol] | several | - | - | -
beta-glucuronidase reaction product export,3-hydroxy S-ibuprofen, periplasmatic | 3-hydroxy S-ibuprofen [cytosol] => 3-hydroxy S-ibuprofen [periplasm] | several | - | - | -
3-hydroxy S-ibuprofen diffusion extracellular to periplasm | 3-hydroxy S-ibuprofen [extracellular space] <=> 3-hydroxy S-ibuprofen [periplasm] | several | - | - | -
beta-glucuronidase reaction product export 3-methoxy-acetaminophen, periplasmatic | 3-methoxy-acetaminophen [cytosol] => 3-methoxy-acetaminophen [periplasm] | several | - | - | -
3-methoxy-acetaminophen diffusion extracellular to periplasm | 3-methoxy-acetaminophen [extracellular space] <=> 3-methoxy-acetaminophen [periplasm] | several | - | - | -
3-Hydroxy Carbamazepine Glucuronide diffusion extracellular to periplasm | 3-Hydroxy Carbamazepine Glucuronide [extracellular space] <=> 3-Hydroxy Carbamazepine Glucuronide [periplasm] | several | - | - | -
Glucuronate transport in via proton symport 3-Hydroxy Carbamazepine Glucuronide, periplasmatic | 3-Hydroxy Carbamazepine Glucuronide [periplasm] + H+ [periplasm] => 3-Hydroxy Carbamazepine Glucuronide [cytosol] + H+ [cytosol] | several | - | - | -
beta-glucuronidase reaction product export 3-Hydroxycarbamazepine, periplasmatic | 3-Hydroxycarbamazepine [cytosol] => 3-Hydroxycarbamazepine [periplasm] | several | - | - | -
3-Hydroxycarbamazepine diffusion extracellular to periplasm | 3-Hydroxycarbamazepine [extracellular space] <=> 3-Hydroxycarbamazepine [periplasm] | several | - | - | -
3-Hydroxydesloratadine Glucuronide diffusion extracellular to periplasm | 3-Hydroxydesloratadine Glucuronide [extracellular space] <=> 3-Hydroxydesloratadine Glucuronide [periplasm] | several | - | - | -
Glucuronate transport in via proton symport 3-Hydroxydesloratadine Glucuronide, periplasmatic | 3-Hydroxydesloratadine Glucuronide [periplasm] + H+ [periplasm] => 3-Hydroxydesloratadine Glucuronide [cytosol] + H+ [cytosol] | several | - | - | -
beta-glucuronidase reaction product export 3-Hydroxydesloratadine, periplasmatic | 3-Hydroxydesloratadine [cytosol] => 3-Hydroxydesloratadine [periplasm] | several | - | - | -
3-Hydroxydesloratadine diffusion extracellular to periplasm | 3-Hydroxydesloratadine [extracellular space] <=> 3-Hydroxydesloratadine [periplasm] | several | - | - | -
3-Hydroxy N-Desethylamiodarone Glucuronide (3-Hydroxy_MDEA_Glc) (M15) diffusion extracellular to periplasm | 3-Hydroxy N-Desethylamiodarone Glucuronide (3-Hydroxy_MDEA_Glc) (M15) [extracellular space] <=> 3-Hydroxy N-Desethylamiodarone Glucuronide (3-Hydroxy_MDEA_Glc) (M15) [periplasm] | several | - | - | -
Glucuronate transport in via proton symport 3-Hydroxy N-Desethylamiodarone Glucuronide (3-Hydroxy_MDEA_Glc) (M15), periplasmatic | 3-Hydroxy N-Desethylamiodarone Glucuronide (3-Hydroxy_MDEA_Glc) (M15) [periplasm] + H+ [periplasm] => 3-Hydroxy N-Desethylamiodarone Glucuronide (3-Hydroxy_MDEA_Glc) (M15) [cytosol] + H+ [cytosol] | several | - | - | -
beta-glucuronidase reaction product export 3-Hydroxy N-Desethylamiodarone (3-Hydroxy_MDEA) (M8), periplasmatic | 3-Hydroxy N-Desethylamiodarone (3-Hydroxy_MDEA) (M8) [cytosol] => 3-Hydroxy N-Desethylamiodarone (3-Hydroxy_MDEA) (M8) [periplasm] | several | - | - | -
3-Hydroxy N-Desethylamiodarone (3-Hydroxy_MDEA) (M8) diffusion extracellular to periplasm | 3-Hydroxy N-Desethylamiodarone (3-Hydroxy_MDEA) (M8) [extracellular space] <=> 3-Hydroxy N-Desethylamiodarone (3-Hydroxy_MDEA) (M8) [periplasm] | several | - | - | -
3-Hydroxymorphinan O-Glucuronide diffusion extracellular to periplasm | 3-Hydroxymorphinan O-Glucuronide [extracellular space] <=> 3-Hydroxymorphinan O-Glucuronide [periplasm] | several | - | - | -
Glucuronate transport in via proton symport 3-Hydroxymorphinan O-Glucuronide, periplasmatic | 3-Hydroxymorphinan O-Glucuronide [periplasm] + H+ [periplasm] => 3-Hydroxymorphinan O-Glucuronide [cytosol] + H+ [cytosol] | several | - | - | -
beta-glucuronidase reaction product export 3-Hydroxymorphinan, periplasmatic | 3-Hydroxymorphinan [cytosol] => 3-Hydroxymorphinan [periplasm] | several | - | - | -
3-Hydroxymorphinan diffusion extracellular to periplasm | 3-Hydroxymorphinan [extracellular space] <=> 3-Hydroxymorphinan [periplasm] | several | - | - | -
4-Aminobutanoate diffusion extracellular to periplasm | 4-Aminobutanoate [extracellular space] <=> 4-Aminobutanoate [periplasm] | several | - | - | -
4-aminobutyrate reversible transport in via proton symport, irreversible, periplasmatic | 4-Aminobutanoate [periplasm] + H+ [periplasm] => 4-Aminobutanoate [cytosol] + H+ [cytosol] | several | - | - | -
4-aminobutyrate/glutamate antiport, periplasmatic | 4-Aminobutanoate [cytosol] + L-glutamate [periplasm] <=> 4-Aminobutanoate [periplasm] + L-glutamate [cytosol] | several | - | - | -
4-Aminobenzoate diffusion extracellular to periplasm | 4-Aminobenzoate [extracellular space] <=> 4-Aminobenzoate [periplasm] | several | - | - | -
4-aminobenzoic acid transport via proton symport, periplasmatic | 4-Aminobenzoate [periplasm] + H+ [periplasm] => 4-Aminobenzoate [cytosol] + H+ [cytosol] | several | - | - | -
4-Dehydroxytempol 1-O-Glucuronide diffusion extracellular to periplasm | 4-Dehydroxytempol 1-O-Glucuronide [extracellular space] <=> 4-Dehydroxytempol 1-O-Glucuronide [periplasm] | several | - | - | -
Glucuronate transport in via proton symport 4-Dehydroxytempol 1-O-Glucuronide, periplasmatic | 4-Dehydroxytempol 1-O-Glucuronide [periplasm] + H+ [periplasm] => 4-Dehydroxytempol 1-O-Glucuronide [cytosol] + H+ [cytosol] | several | - | - | -
beta-glucuronidase reaction product export 4-Dehydroxytempol, periplasmatic | 4-Dehydroxytempol [cytosol] => 4-Dehydroxytempol [periplasm] | several | - | - | -
4-Dehydroxytempol diffusion extracellular to periplasm | 4-Dehydroxytempol [extracellular space] <=> 4-Dehydroxytempol [periplasm] | several | - | - | -
4-OH-midazolam-glucuronide diffusion extracellular to periplasm | 4-OH-midazolam-glucuronide [extracellular space] <=> 4-OH-midazolam-glucuronide [periplasm] | several | - | - | -
Glucuronate transport in via proton symport 4-OH-midazolam-glucuronide, periplasmatic | 4-OH-midazolam-glucuronide [periplasm] + H+ [periplasm] => 4-OH-midazolam-glucuronide [cytosol] + H+ [cytosol] | several | - | - | -
beta-glucuronidase reaction product export 4-OH-midazolam, periplasmatic | 4-OH-midazolam [cytosol] => 4-OH-midazolam [periplasm] | several | - | - | -
4-OH-midazolam diffusion extracellular to periplasm | 4-OH-midazolam [extracellular space] <=> 4-OH-midazolam [periplasm] | several | - | - | -
4-Hydroxydiclofenac Glucuronide diffusion extracellular to periplasm | 4-Hydroxydiclofenac Glucuronide [extracellular space] <=> 4-Hydroxydiclofenac Glucuronide [periplasm] | several | - | - | -
Glucuronate transport in via proton symport 4-Hydroxydiclofenac Glucuronide, periplasmatic | 4-Hydroxydiclofenac Glucuronide [periplasm] + H+ [periplasm] => 4-Hydroxydiclofenac Glucuronide [cytosol] + H+ [cytosol] | several | - | - | -
beta-glucuronidase reaction product export 4-Hydroxydiclofenac, periplasmatic | 4-Hydroxydiclofenac [cytosol] => 4-Hydroxydiclofenac [periplasm] | several | - | - | -
4-Hydroxydiclofenac diffusion extracellular to periplasm | 4-Hydroxydiclofenac [extracellular space] <=> 4-Hydroxydiclofenac [periplasm] | several | - | - | -
4-Hydroxybenzyl Ketoprofen Glucuronide diffusion extracellular to periplasm | 4-Hydroxybenzyl Ketoprofen Glucuronide [extracellular space] <=> 4-Hydroxybenzyl Ketoprofen Glucuronide [periplasm] | several | - | - | -
Glucuronate transport in via proton symport 4-Hydroxybenzyl Ketoprofen Glucuronide, periplasmatic | 4-Hydroxybenzyl Ketoprofen Glucuronide [periplasm] + H+ [periplasm] => 4-Hydroxybenzyl Ketoprofen Glucuronide [cytosol] + H+ [cytosol] | several | - | - | -
beta-glucuronidase reaction product export 4-Hydroxybenzyl Ketoprofen, periplasmatic | 4-Hydroxybenzyl Ketoprofen [cytosol] => 4-Hydroxybenzyl Ketoprofen [periplasm] | several | - | - | -
4-Hydroxybenzyl Ketoprofen diffusion extracellular to periplasm | 4-Hydroxybenzyl Ketoprofen [extracellular space] <=> 4-Hydroxybenzyl Ketoprofen [periplasm] | several | - | - | -
4-Hydroxy Levamisole Glucuronide diffusion extracellular to periplasm | 4-Hydroxy Levamisole Glucuronide [extracellular space] <=> 4-Hydroxy Levamisole Glucuronide [periplasm] | several | - | - | -
Glucuronate transport in via proton symport 4-Hydroxy Levamisole Glucuronide, periplasmatic | 4-Hydroxy Levamisole Glucuronide [periplasm] + H+ [periplasm] => 4-Hydroxy Levamisole Glucuronide [cytosol] + H+ [cytosol] | several | - | - | -
beta-glucuronidase reaction product export 4-Hydroxy Levamisole (M1), periplasmatic | 4-Hydroxy Levamisole (M1) [cytosol] => 4-Hydroxy Levamisole (M1) [periplasm] | several | - | - | -
4-Hydroxy Levamisole (M1) diffusion extracellular to periplasm | 4-Hydroxy Levamisole (M1) [extracellular space] <=> 4-Hydroxy Levamisole (M1) [periplasm] | several | - | - | -
4-Hydroxymethamphetamine Glucuronide diffusion extracellular to periplasm | 4-Hydroxymethamphetamine Glucuronide [extracellular space] <=> 4-Hydroxymethamphetamine Glucuronide [periplasm] | several | - | - | -
Glucuronate transport in via proton symport 4-Hydroxymethamphetamine Glucuronide, periplasmatic | 4-Hydroxymethamphetamine Glucuronide [periplasm] + H+ [periplasm] => 4-Hydroxymethamphetamine Glucuronide [cytosol] + H+ [cytosol] | several | - | - | -
beta-glucuronidase reaction product export 4-Hydroxymethamphetamine, periplasmatic | 4-Hydroxymethamphetamine [cytosol] => 4-Hydroxymethamphetamine [periplasm] | several | - | - | -
4-Hydroxymethamphetamine diffusion extracellular to periplasm | 4-Hydroxymethamphetamine [extracellular space] <=> 4-Hydroxymethamphetamine [periplasm] | several | - | - | -
4-Hydroxypropranolol Glucuronide diffusion extracellular to periplasm | 4-Hydroxypropranolol Glucuronide [extracellular space] <=> 4-Hydroxypropranolol Glucuronide [periplasm] | several | - | - | -
Glucuronate transport in via proton symport 4-Hydroxypropranolol Glucuronide, periplasmatic | 4-Hydroxypropranolol Glucuronide [periplasm] + H+ [periplasm] => 4-Hydroxypropranolol Glucuronide [cytosol] + H+ [cytosol] | several | - | - | -
beta-glucuronidase reaction product export 4-Hydroxypropanolol, periplasmatic | 4-Hydroxypropanolol [cytosol] => 4-Hydroxypropanolol [periplasm] | several | - | - | -
4-Hydroxypropanolol diffusion extracellular to periplasm | 4-Hydroxypropanolol [extracellular space] <=> 4-Hydroxypropanolol [periplasm] | several | - | - | -
4-Hydroxy Triazolam Glucuronide diffusion extracellular to periplasm | 4-Hydroxy Triazolam Glucuronide [extracellular space] <=> 4-Hydroxy Triazolam Glucuronide [periplasm] | several | - | - | -
Glucuronate transport in via proton symport 4-Hydroxy Triazolam Glucuronide, periplasmatic | 4-Hydroxy Triazolam Glucuronide [periplasm] + H+ [periplasm] => 4-Hydroxy Triazolam Glucuronide [cytosol] + H+ [cytosol] | several | - | - | -
beta-glucuronidase reaction product export 4-Hydroxytriazolam, periplasmatic | 4-Hydroxytriazolam [cytosol] => 4-Hydroxytriazolam [periplasm] | several | - | - | -
4-Hydroxytriazolam diffusion extracellular to periplasm | 4-Hydroxytriazolam [extracellular space] <=> 4-Hydroxytriazolam [periplasm] | several | - | - | -
4-Hydroxyvoriconazole Glucuronide diffusion extracellular to periplasm | 4-Hydroxyvoriconazole Glucuronide [extracellular space] <=> 4-Hydroxyvoriconazole Glucuronide [periplasm] | several | - | - | -
Glucuronate transport in via proton symport 4-Hydroxyvoriconazole Glucuronide, periplasmatic | 4-Hydroxyvoriconazole Glucuronide [periplasm] + H+ [periplasm] => 4-Hydroxyvoriconazole Glucuronide [cytosol] + H+ [cytosol] | several | - | - | -
beta-glucuronidase reaction product export 4-Hydroxyvoriconazole, periplasmatic | 4-Hydroxyvoriconazole [cytosol] => 4-Hydroxyvoriconazole [periplasm] | several | - | - | -
4-Hydroxyvoriconazole diffusion extracellular to periplasm | 4-Hydroxyvoriconazole [extracellular space] <=> 4-Hydroxyvoriconazole [periplasm] | several | - | - | -
5-aminosalicylic acid (Mesalamine) diffusion extracellular to periplasm | 5-Aminosalicylic Acid (Mesalamine) [extracellular space] <=> 5-Aminosalicylic Acid (Mesalamine) [periplasm] | several | - | - | -
5-aminosalicylic acid permease, periplasmatic | 5-Aminosalicylic Acid (Mesalamine) [periplasm] <=> 5-Aminosalicylic Acid (Mesalamine) [cytosol] | several | - | - | -
5-Fluorouracil diffusion extracellular to periplasm | 5-Fluorouracil [extracellular space] <=> 5-Fluorouracil [periplasm] | several | - | - | -
5-Fluorouracil transport via Faciliated Diffusion, periplasmatic | 5-Fluorouracil [periplasm] <=> 5-Fluorouracil [cytosol] | several | - | - | -
5-Methyltetrahydrofolate diffusion extracellular to periplasm | 5-Methyltetrahydrofolate [extracellular space] <=> 5-Methyltetrahydrofolate [periplasm] | several | - | - | -
5-hydroxy-fluvastatin-glucuronide diffusion extracellular to periplasm | 5-hydroxy-fluvastatin-glucuronide [extracellular space] <=> 5-hydroxy-fluvastatin-glucuronide [periplasm] | several | - | - | -
Glucuronate transport in via proton symport 5-hydroxy-fluvastatin-glucuronide, periplasmatic | 5-hydroxy-fluvastatin-glucuronide [periplasm] + H+ [periplasm] => 5-hydroxy-fluvastatin-glucuronide [cytosol] + H+ [cytosol] | several | - | - | -
beta-glucuronidase reaction product export 5-hydroxy-fluvastatin, periplasmatic | 5-hydroxy-fluvastatin [cytosol] => 5-hydroxy-fluvastatin [periplasm] | several | - | - | -
5-hydroxy-fluvastatin diffusion extracellular to periplasm | 5-hydroxy-fluvastatin [extracellular space] <=> 5-hydroxy-fluvastatin [periplasm] | several | - | - | -
5-Hydroxy-Sulfapyridine-O-Glucuronide diffusion extracellular to periplasm | 5-Hydroxy-Sulfapyridine-O-Glucuronide [extracellular space] <=> 5-Hydroxy-Sulfapyridine-O-Glucuronide [periplasm] | several | - | - | -
Glucuronate transport in via proton symport 5-Hydroxy-Sulfapyridine-O-Glucuronide, periplasmatic | 5-Hydroxy-Sulfapyridine-O-Glucuronide [periplasm] + H+ [periplasm] => 5-Hydroxy-Sulfapyridine-O-Glucuronide [cytosol] + H+ [cytosol] | several | - | - | -
beta-glucuronidase reaction product export 5-Hydroxy-Sulfapyridine, periplasmatic | 5-Hydroxy-Sulfapyridine [cytosol] => 5-Hydroxy-Sulfapyridine [periplasm] | several | - | - | -
5-Hydroxy-Sulfapyridine diffusion extracellular to periplasm | 5-Hydroxy-Sulfapyridine [extracellular space] <=> 5-Hydroxy-Sulfapyridine [periplasm] | several | - | - | -
6-beta-OH-gliclazide-glucuronide diffusion extracellular to periplasm | 6-beta-OH-gliclazide-glucuronide [extracellular space] <=> 6-beta-OH-gliclazide-glucuronide [periplasm] | several | - | - | -
Glucuronate transport in via proton symport 6-beta-OH-gliclazide-glucuronide, periplasmatic | 6-beta-OH-gliclazide-glucuronide [periplasm] + H+ [periplasm] => 6-beta-OH-gliclazide-glucuronide [cytosol] + H+ [cytosol] | several | - | - | -
beta-glucuronidase reaction product export 6-beta-OH-gliclazide, periplasmatic | 6-beta-OH-gliclazide [cytosol] => 6-beta-OH-gliclazide [periplasm] | several | - | - | -
6-beta-OH-gliclazide diffusion extracellular to periplasm | 6-beta-OH-gliclazide [extracellular space] <=> 6-beta-OH-gliclazide [periplasm] | several | - | - | -
6-hydroxy-fluvastatin-glucuronide diffusion extracellular to periplasm | 6-hydroxy-fluvastatin-glucuronide [extracellular space] <=> 6-hydroxy-fluvastatin-glucuronide [periplasm] | several | - | - | -
Glucuronate transport in via proton symport 6-hydroxy-fluvastatin-glucuronide, periplasmatic | 6-hydroxy-fluvastatin-glucuronide [periplasm] + H+ [periplasm] => 6-hydroxy-fluvastatin-glucuronide [cytosol] + H+ [cytosol] | several | - | - | -
beta-glucuronidase reaction product export 6-hydroxy-fluvastatin, periplasmatic | 6-hydroxy-fluvastatin [cytosol] => 6-hydroxy-fluvastatin [periplasm] | several | - | - | -
6-hydroxy-fluvastatin diffusion extracellular to periplasm | 6-hydroxy-fluvastatin [extracellular space] <=> 6-hydroxy-fluvastatin [periplasm] | several | - | - | -
7-Aminoclonazepam diffusion extracellular to periplasm | 7-Aminoclonazepam [extracellular space] <=> 7-Aminoclonazepam [periplasm] | several | - | - | -
7-beta-OH-gliclazide-glucuronide diffusion extracellular to periplasm | 7-beta-OH-gliclazide-glucuronide [extracellular space] <=> 7-beta-OH-gliclazide-glucuronide [periplasm] | several | - | - | -
Glucuronate transport in via proton symport (in),7-beta-OH-gliclazide-glucuronide, periplasmatic | 7-beta-OH-gliclazide-glucuronide [periplasm] + H+ [periplasm] => 7-beta-OH-gliclazide-glucuronide [cytosol] + H+ [cytosol] | several | - | - | -
beta-glucuronidase reaction product export,7-beta-OH-gliclazide, periplasmatic | 7-beta-OH-gliclazide [cytosol] => 7-beta-OH-gliclazide [periplasm] | several | - | - | -
7-beta-OH-gliclazide diffusion extracellular to periplasm | 7-beta-OH-gliclazide [extracellular space] <=> 7-beta-OH-gliclazide [periplasm] | several | - | - | -
7-Dehydrochenodeoxycholate diffusion extracellular to periplasm | 7-Dehydrochenodeoxycholate [extracellular space] <=> 7-Dehydrochenodeoxycholate [periplasm] | several | - | - | -
3alpha,12alpha-Dihydroxy-7-oxo-5beta-cholanate diffusion extracellular to periplasm | 3alpha,12alpha-Dihydroxy-7-oxo-5beta-cholanate [extracellular space] <=> 3alpha,12alpha-Dihydroxy-7-oxo-5beta-cholanate [periplasm] | several | - | - | -
Bile acid transport, 7-Dehydrocholate, periplasmatic | 3alpha,12alpha-Dihydroxy-7-oxo-5beta-cholanate [periplasm] + H+ [periplasm] <=> 3alpha,12alpha-Dihydroxy-7-oxo-5beta-cholanate [cytosol] + H+ [cytosol] | several | - | - | -
7-hydroxy-Efavirenz Glucuronide diffusion extracellular to periplasm | 7-hydroxy-Efavirenz Glucuronide [extracellular space] <=> 7-hydroxy-Efavirenz Glucuronide [periplasm] | several | - | - | -
Glucuronate transport in via proton symport 7-hydroxy-Efavirenz Glucuronide, periplasmatic | 7-hydroxy-Efavirenz Glucuronide [periplasm] + H+ [periplasm] => 7-hydroxy-Efavirenz Glucuronide [cytosol] + H+ [cytosol] | several | - | - | -
beta-glucuronidase reaction product export 7-hydroxy-Efavirenz, periplasmatic | 7-hydroxy-Efavirenz [cytosol] => 7-hydroxy-Efavirenz [periplasm] | several | - | - | -
7-hydroxy-Efavirenz diffusion extracellular to periplasm | 7-hydroxy-Efavirenz [extracellular space] <=> 7-hydroxy-Efavirenz [periplasm] | several | - | - | -
8,14-Dihydroxyefavirenz Glucuronide diffusion extracellular to periplasm | 8,14-Dihydroxyefavirenz Glucuronide [extracellular space] <=> 8,14-Dihydroxyefavirenz Glucuronide [periplasm] | several | - | - | -
Glucuronate transport in via proton symport 8 14-Dihydroxyefavirenz Glucuronide, periplasmatic | 8,14-Dihydroxyefavirenz Glucuronide [periplasm] + H+ [periplasm] => 8,14-Dihydroxyefavirenz Glucuronide [cytosol] + H+ [cytosol] | several | - | - | -
beta-glucuronidase reaction product export 8 14-Dihydroxyefavirenz, periplasmatic | 8,14-Dihydroxyefavirenz [cytosol] => 8,14-Dihydroxyefavirenz [periplasm] | several | - | - | -
8,14-Dihydroxyefavirenz diffusion extracellular to periplasm | 8,14-Dihydroxyefavirenz [extracellular space] <=> 8,14-Dihydroxyefavirenz [periplasm] | several | - | - | -
8-hydroxy-Efavirenz Glucuronide diffusion extracellular to periplasm | 8-hydroxy-Efavirenz Glucuronide [extracellular space] <=> 8-hydroxy-Efavirenz Glucuronide [periplasm] | several | - | - | -
Glucuronate transport in via proton symport 8-hydroxy-Efavirenz Glucuronide, periplasmatic | 8-hydroxy-Efavirenz Glucuronide [periplasm] + H+ [periplasm] => 8-hydroxy-Efavirenz Glucuronide [cytosol] + H+ [cytosol] | several | - | - | -
beta-glucuronidase reaction product export 8-hydroxy-Efavirenz, periplasmatic | 8-hydroxy-Efavirenz [cytosol] => 8-hydroxy-Efavirenz [periplasm] | several | - | - | -
8-hydroxy-Efavirenz diffusion extracellular to periplasm | 8-hydroxy-Efavirenz [extracellular space] <=> 8-hydroxy-Efavirenz [periplasm] | several | - | - | -
N-Acetyl-5-Aminosalicylic Acid permease, periplasmatic | N-Acetyl-5-Aminosalicylic Acid [cytosol] <=> N-Acetyl-5-Aminosalicylic Acid [periplasm] | several | - | - | -
N-Acetyl-5-Aminosalicylic Acid diffusion extracellular to periplasm | N-Acetyl-5-Aminosalicylic Acid [extracellular space] <=> N-Acetyl-5-Aminosalicylic Acid [periplasm] | several | - | - | -
acetaldehyde diffusion extracellular to periplasm | Acetaldehyde [extracellular space] <=> Acetaldehyde [periplasm] | several | - | - | -
Acetaldehyde Reversible Transport, periplasmatic | Acetaldehyde [periplasm] <=> Acetaldehyde [cytosol] | several | - | - | -
N-acetyl-D-glucosamine diffusion extracellular to periplasm | N-acetyl-D-glucosamine [extracellular space] <=> N-acetyl-D-glucosamine [periplasm] | several | - | - | -
N-Acetyl-D-glucosamine transport via PEP:Pyr PTS, periplasmatic | N-acetyl-D-glucosamine [periplasm] + Phosphoenolpyruvate [cytosol] => N-acetyl-D-glucosamine 6-phosphate(2-) [cytosol] + Pyruvate [cytosol] | several | - | - | -
N-Acetylisoniazid permease, periplasmatic | N-Acetylisoniazid [cytosol] <=> N-Acetylisoniazid [periplasm] | several | - | - | -
N-Acetylisoniazid diffusion extracellular to periplasm | N-Acetylisoniazid [extracellular space] <=> N-Acetylisoniazid [periplasm] | several | - | - | -
Acetaminophen glucuronide diffusion extracellular to periplasm | Acetaminophen glucuronide [extracellular space] <=> Acetaminophen glucuronide [periplasm] | several | - | - | -
Glucuronate transport in via proton symport Acetaminophen glucuronide, periplasmatic | Acetaminophen glucuronide [periplasm] + H+ [periplasm] => Acetaminophen glucuronide [cytosol] + H+ [cytosol] | several | - | - | -
Acetaminophen Glucuronide diffusion extracellular to periplasm | Acetaminophen Glucuronide [extracellular space] <=> Acetaminophen Glucuronide [periplasm] | several | - | - | -
Glucuronate transport in via proton symport Acetaminophen Glucuronide, periplasmatic | Acetaminophen Glucuronide [periplasm] + H+ [periplasm] => Acetaminophen Glucuronide [cytosol] + H+ [cytosol] | several | - | - | -
beta-glucuronidase reaction product export Acetaminophen, periplasmatic | acetaminophen/ paracetamol [cytosol] => acetaminophen/ paracetamol [periplasm] | several | - | - | -
acetaminophen/ paracetamol diffusion extracellular to periplasm | acetaminophen/ paracetamol [extracellular space] <=> acetaminophen/ paracetamol [periplasm] | several | - | - | -
N-acetylneuraminate diffusion extracellular to periplasm | N-acetylneuraminate [extracellular space] <=> N-acetylneuraminate [periplasm] | several | - | - | -
N-acetylneuraminic acid uptake via ABC transporter, periplasmatic | N-acetylneuraminate [periplasm] + ATP [cytosol] + H2O [cytosol] => N-acetylneuraminate [cytosol] + ADP [cytosol] + H+ [cytosol] + phosphate [cytosol] | several | - | - | -
Acetyl 4-Aminobenzoylglycine Glucuronide diffusion extracellular to periplasm | Acetyl 4-Aminobenzoylglycine Glucuronide [extracellular space] <=> Acetyl 4-Aminobenzoylglycine Glucuronide [periplasm] | several | - | - | -
Glucuronate transport in via proton symport Acetyl 4-Aminobenzoylglycine Glucuronide, periplasmatic | Acetyl 4-Aminobenzoylglycine Glucuronide [periplasm] + H+ [periplasm] => Acetyl 4-Aminobenzoylglycine Glucuronide [cytosol] + H+ [cytosol] | several | - | - | -
beta-glucuronidase reaction product export Acetyl 4-Aminobenzoylglycine, periplasmatic | Acetyl 4-Aminobenzoylglycine [cytosol] => Acetyl 4-Aminobenzoylglycine [periplasm] | several | - | - | -
Acetyl 4-Aminobenzoylglycine diffusion extracellular to periplasm | Acetyl 4-Aminobenzoylglycine [extracellular space] <=> Acetyl 4-Aminobenzoylglycine [periplasm] | several | - | - | -
acetate diffusion extracellular to periplasm | Acetate [extracellular space] <=> Acetate [periplasm] | several | - | - | -
acetate transporter, periplasmatic | Acetate [periplasm] <=> Acetate [cytosol] | several | - | - | -
Adenosine diffusion extracellular to periplasm | Adenosine [extracellular space] <=> Adenosine [periplasm] | several | - | - | -
Adenosine Transport Cnt3, periplasmatic | Adenosine [periplasm] + H+ [periplasm] <=> Adenosine [cytosol] + H+ [cytosol] | several | - | - | -
Adenosylcobalamin diffusion extracellular to periplasm | Adenosylcobalamin [extracellular space] <=> Adenosylcobalamin [periplasm] | several | - | - | -
Adenosylcobalamin transport via ABC system, periplasmatic | Adenosylcobalamin [periplasm] + ATP [cytosol] + H2O [cytosol] => Adenosylcobalamin [cytosol] + ADP [cytosol] + H+ [cytosol] + phosphate [cytosol] | several | - | - | -
Release of B12 by SIMPle Diffusion, periplasmatic | Adenosylcobalamin [cytosol] => Adenosylcobalamin [periplasm] | several | - | - | -
2-Oxoglutarate diffusion extracellular to periplasm | 2-Oxoglutarate [extracellular space] <=> 2-Oxoglutarate [periplasm] | several | - | - | -

Subsystem: Transport, periplasmatic